Chondroitin synthesis in Mus musculus
Subsystem of ftINIT_iMiceBrain (BaloniLab/iMiceBrain), a genome-scale metabolic model of Mus musculus. It holds 44 reactions and 41 genes.

- Uridine-5'-Diphosphate-D-Galactose + Xyl-L-Ser (Protein) => Proton + Uridine Diphosphate + Gal-Xyl-L-Ser (Protein) in the Golgi. UDP-D-galactose:D-xylose galactosyltransferase, Golgi apparatus, encoded by B4galt7.
- Uridine-5'-Diphosphate-D-Galactose + Gal-Xyl-L-Ser (Protein) => Proton + Uridine Diphosphate + (Gal)2-Xyl-L-Ser (Protein) in the Golgi. UDP-D-galactose:galactosylxylose galactosyltransferase, Golgi apparatus (EC 2.4.1.134), encoded by B3galt6.
- (Gal)2-Xyl-L-Ser (Protein) + Uridine-5'-Diphosphate-Glucuronate => Proton + Uridine Diphosphate + Chondroitin Sulfate/Heparan Sulfate Linkage Region (Glca-(Gal)2-Xyl-L-Ser (Protein)) in the Golgi. UDP-D-glucuronate:galactosylgalactosylxylose glucuronosyltransferase, Golgi apparatus, encoded by B3gat1 or B3gat2 or B3gat3.
- Uridine-5'-Diphosphate-N-Acetyl-D-Galactosamine + Chondroitin Sulfate/Heparan Sulfate Linkage Region (Glca-(Gal)2-Xyl-L-Ser (Protein)) => Proton + Uridine Diphosphate + Chondroitin Sulfate Precursor (GalNac-Glca-(Gal)2-Xyl-L-Ser (Protein)) in the Golgi. UDPGal-chondroitin acetylgalactosaminyltransferase I, Golgi, encoded by Csgalnact1 or Csgalnact2.
- 2 3'-Phosphoadenylyl Sulfate + Chondroitin Sulfate Precursor (GalNac-Glca-(Gal)2-Xyl-L-Ser (Protein)) => 2 Proton + 2 Adenosine 3,5-Bismonophosphate + Chondroitin Sulfate A (GalNac4S-Glca), B (Idoa2S-GalNac4S), And E (GalNac4,6Dis-Glca), Precursor 1 in the Golgi. Chondroitin 4-sulfotransferase, Golgi apparatus, encoded by Chst14 or Chst11 or Chst13 or Chst12.
- Chondroitin Sulfate A (GalNac4S-Glca), B (Idoa2S-GalNac4S), And E (GalNac4,6Dis-Glca), Precursor 1 + Uridine-5'-Diphosphate-Glucuronate => Proton + Uridine Diphosphate + Chondroitin Sulfate A (GalNac4S-Glca) And B (Idoa2S-GalNac4S), Precursor 2 in the Golgi. Chondroitin glucuronyltransferase II, Golgi apparatus, encoded by Chpf2 or (Chpf and Chsy1) or Chsy3.
- Uridine-5'-Diphosphate-N-Acetyl-Alpha-D-Glucosamine + Chondroitin Sulfate A (GalNac4S-Glca) And B (Idoa2S-GalNac4S), Precursor 2 => Proton + Uridine Diphosphate + Chondroitin Sulfate A (GalNac4S-Glca) And B (Idoa2S-GalNac4S), Precursor 3 in the Golgi. Uridine diphosphoacetylgalactosamine-chondroitin acetylgalactosaminyltransferase II, Golgi, encoded by (Chpf and Chsy1) or Chsy3 or Csgalnact2 or Csgalnact1.
- Chondroitin Sulfate A (GalNac4S-Glca) And B (Idoa2S-GalNac4S), Precursor 3 => Chondroitin Sulfate B (Idoa2S-GalNac4S), Precursor 4 in the Golgi. Chondroitin-glucuronate 5-epimerase, no gene assigned.
- 3'-Phosphoadenylyl Sulfate + Chondroitin Sulfate B (Idoa2S-GalNac4S), Precursor 4 => Proton + Adenosine 3,5-Bismonophosphate + Chondroitin Sulfate B (Idoa2S-GalNac4S), Precursor 5 in the Golgi. Chondroitin 4-sulfotransferase, Golgi apparatus, encoded by Chst13 or Chst14 or Chst11 or Chst12.
- 3'-Phosphoadenylyl Sulfate + Chondroitin Sulfate B (Idoa2S-GalNac4S), Precursor 5 => Proton + Chondroitin Sulfate B / Dermatan Sulfate (Idoa2S-GalNac4S) Proteoglycan + Adenosine 3,5-Bismonophosphate in the Golgi. Uronyl 2-sulfotransferase, Golgi, encoded by Ust.
- 3'-Phosphoadenylyl Sulfate + Chondroitin Sulfate A (GalNac4S-Glca) And B (Idoa2S-GalNac4S), Precursor 3 => Proton + Chondroitin Sulfate A (GalNac4S-Glca) Proteoglycan + Adenosine 3,5-Bismonophosphate in the Golgi. Chondroitin 4-sulfotransferase, Golgi apparatus, encoded by Chst14 or Chst11 or Chst13 or Chst12.
- 2 3'-Phosphoadenylyl Sulfate + Chondroitin Sulfate A (GalNac4S-Glca), B (Idoa2S-GalNac4S), And E (GalNac4,6Dis-Glca), Precursor 1 => 2 Proton + 2 Adenosine 3,5-Bismonophosphate + Chondroitin Sulfate E (GalNac4,6Dis-Glca), Precursor 2 in the Golgi. Chondroitin 6-sulfotransferase, Golgi apparatus, encoded by Chst7.
- Uridine-5'-Diphosphate-Glucuronate + Chondroitin Sulfate E (GalNac4,6Dis-Glca), Precursor 2 => Proton + Uridine Diphosphate + Chondroitin Sulfate E (GalNac4,6Dis-Glca), Precursor 3 in the Golgi. Chondroitin glucuronyltransferase II, Golgi apparatus, encoded by Chpf2 or (Chpf and Chsy1) or Chsy3.
- Uridine-5'-Diphosphate-N-Acetyl-Alpha-D-Glucosamine + Chondroitin Sulfate E (GalNac4,6Dis-Glca), Precursor 3 => Proton + Uridine Diphosphate + Chondroitin Sulfate E (GalNac4,6Dis-Glca), Precursor 4 in the Golgi. Uridine diphosphoacetylgalactosamine-chondroitin acetylgalactosaminyltransferase II, Golgi, encoded by (Chpf and Chsy1) or Chsy3 or Csgalnact2 or Csgalnact1.
- 3'-Phosphoadenylyl Sulfate + Chondroitin Sulfate E (GalNac4,6Dis-Glca), Precursor 4 => Proton + Adenosine 3,5-Bismonophosphate + Chondroitin Sulfate E (GalNac4,6Dis-Glca), Precursor 5A in the Golgi. Chondroitin 4-sulfotransferase, Golgi apparatus, encoded by Chst14 or Chst11 or Chst13 or Chst12.
- 3'-Phosphoadenylyl Sulfate + Chondroitin Sulfate E (GalNac4,6Dis-Glca), Precursor 5A => Proton + Chondroitin Sulfate E (GalNac4,6Dis-Glca) Proteoglycan + Adenosine 3,5-Bismonophosphate in the Golgi. Chondroitin 6-sulfotransferase, Golgi apparatus, encoded by Chst7.
- 3'-Phosphoadenylyl Sulfate + Chondroitin Sulfate E (GalNac4,6Dis-Glca), Precursor 4 => Proton + Adenosine 3,5-Bismonophosphate + Chondroitin Sulfate E (GalNac4,6Dis-Glca), Precursor 5B in the Golgi. Chondroitin 6-sulfotransferase, Golgi apparatus, encoded by Chst3 or Chst7.
- 3'-Phosphoadenylyl Sulfate + Chondroitin Sulfate E (GalNac4,6Dis-Glca), Precursor 5B => Proton + Chondroitin Sulfate E (GalNac4,6Dis-Glca) Proteoglycan + Adenosine 3,5-Bismonophosphate in the Golgi. Chondroitin 4-sulfotransferase, Golgi apparatus, no gene assigned.
- 2 3'-Phosphoadenylyl Sulfate + Chondroitin Sulfate Precursor (GalNac-Glca-(Gal)2-Xyl-L-Ser (Protein)) => 2 Proton + 2 Adenosine 3,5-Bismonophosphate + Chondroitin Sulfate C (GalNac6S-Glca) And D (GlcNac6S-Glca2S), Precursor 1 in the Golgi. Chondroitin 6-sulfotransferase, Golgi apparatus, encoded by Chst3 or Chst7.
- Uridine-5'-Diphosphate-Glucuronate + Chondroitin Sulfate C (GalNac6S-Glca) And D (GlcNac6S-Glca2S), Precursor 1 => Proton + Uridine Diphosphate + Chondroitin Sulfate C (GalNac6S-Glca), Precursor 2 in the Golgi. Chondroitin glucuronyltransferase II, Golgi apparatus, encoded by Chpf2 or (Chpf and Chsy1) or Chsy3.
- Uridine-5'-Diphosphate-N-Acetyl-Alpha-D-Glucosamine + Chondroitin Sulfate C (GalNac6S-Glca), Precursor 2 => Proton + Uridine Diphosphate + Chondroitin Sulfate C (GalNac6S-Glca), Precursor 3 in the Golgi. Uridine diphosphoacetylgalactosamine-chondroitin acetylgalactosaminyltransferase II, Golgi, encoded by (Chpf and Chsy1) or Chsy3 or Csgalnact2 or Csgalnact1.
- 3'-Phosphoadenylyl Sulfate + Chondroitin Sulfate C (GalNac6S-Glca), Precursor 3 => Proton + Chondroitin Sulfate C (GalNac6S-Glca) Proteoglycan + Adenosine 3,5-Bismonophosphate in the Golgi. Chondroitin 6-sulfotransferase, Golgi apparatus, encoded by Chst3 or Chst7.
- 3'-Phosphoadenylyl Sulfate + Chondroitin Sulfate C (GalNac6S-Glca) And D (GlcNac6S-Glca2S), Precursor 1 => Proton + Adenosine 3,5-Bismonophosphate + Chondroitin Sulfate D (GlcNac6S-Glca2S) Precursor 2 in the Golgi. Chondroitin 2-sulfotransferase, Golgi, encoded by Ust.
- Uridine-5'-Diphosphate-Glucuronate + Chondroitin Sulfate D (GlcNac6S-Glca2S) Precursor 2 => Proton + Uridine Diphosphate + Chondroitin Sulfate D (GlcNac6S-Glca2S), Precursor 3 in the Golgi. Chondroitin glucuronyltransferase II, Golgi apparatus, encoded by Chpf2 or (Chpf and Chsy1) or Chsy3.
- Uridine-5'-Diphosphate-N-Acetyl-Alpha-D-Glucosamine + Chondroitin Sulfate D (GlcNac6S-Glca2S), Precursor 3 => Proton + Uridine Diphosphate + Chondroitin Sulfate D (GlcNac6S-Glca2S), Precursor 4 in the Golgi. Uridine diphosphoacetylgalactosamine-chondroitin acetylgalactosaminyltransferase II, Golgi, encoded by (Chpf and Chsy1) or Chsy3 or Csgalnact2 or Csgalnact1.
- 3'-Phosphoadenylyl Sulfate + Chondroitin Sulfate D (GlcNac6S-Glca2S), Precursor 4 => Proton + Adenosine 3,5-Bismonophosphate + Chondroitin Sulfate D (GlcNac6S-Glca2S), Precursor 5 in the Golgi. Chondroitin 6-sulfotransferase, Golgi apparatus, encoded by Chst3 or Chst7.
- 3'-Phosphoadenylyl Sulfate + Chondroitin Sulfate D (GlcNac6S-Glca2S), Precursor 5 => Proton + Chondroitin Sulfate D (GlcNac6S-Glca2S) Proteoglycan + Adenosine 3,5-Bismonophosphate in the Golgi. Chondroitin 2-sulfotransferase, Golgi, encoded by Ust.
- Uridine-5'-Diphosphate-N-Acetyl-Alpha-D-Glucosamine + Chondroitin Sulfate/Heparan Sulfate Linkage Region (Glca-(Gal)2-Xyl-L-Ser (Protein)) => Proton + Uridine Diphosphate + Heparan Sulfate, Precursor 1 in the Golgi. Alpha-N-acetylglucosaminyltransferase I, Golgi apparatus, encoded by Extl3 or Extl2.
- Uridine-5'-Diphosphate-Glucuronate + Heparan Sulfate, Precursor 1 => Proton + Uridine Diphosphate + Heparan Sulfate, Precursor 2 in the Golgi. Heparan glucuronyltransferase II, encoded by Ext1 and Ext2.
- Uridine-5'-Diphosphate-N-Acetyl-Alpha-D-Glucosamine + Heparan Sulfate, Precursor 2 => Proton + Uridine Diphosphate + GlcNac-Glca-GlcNac-Glca-Gal-Gal-Xyl-L-Ser (Protein) in the Golgi. Alpha-N-acetylglucosaminyltransferase II, encoded by (Ext1 and Ext2) or Extl3 or Extl1.
- Uridine-5'-Diphosphate-Glucuronate + GlcNac-Glca-GlcNac-Glca-Gal-Gal-Xyl-L-Ser (Protein) => Proton + Uridine Diphosphate + Glca-GlcNac-Glca-GlcNac-Glca-Gal-Gal-Xyl-L-Ser (Protein) in the Golgi. Heparan glucuronyltransferase II, encoded by Ext1 and Ext2.
- Uridine-5'-Diphosphate-N-Acetyl-Alpha-D-Glucosamine + Glca-GlcNac-Glca-GlcNac-Glca-Gal-Gal-Xyl-L-Ser (Protein) => Proton + Uridine Diphosphate + (GlcNac-Glca)2-GlcNac-Glca-Gal-Gal-Xyl-L-Ser (Protein) in the Golgi. Alpha-N-acetylglucosaminyltransferase II, encoded by (Ext1 and Ext2) or Extl3 or Extl1.
- Uridine-5'-Diphosphate-Glucuronate + (GlcNac-Glca)2-GlcNac-Glca-Gal-Gal-Xyl-L-Ser (Protein) => Proton + Uridine Diphosphate + Glca-(GlcNac-Glca)2-GlcNac-Glca-Gal-Gal-Xyl-L-Ser (Protein) in the Golgi. Heparan glucuronyltransferase II, encoded by Ext1 and Ext2.
- Uridine-5'-Diphosphate-N-Acetyl-Alpha-D-Glucosamine + Glca-(GlcNac-Glca)2-GlcNac-Glca-Gal-Gal-Xyl-L-Ser (Protein) => Proton + Uridine Diphosphate + (GlcNac-Glca)3-GlcNac-Glca-Gal-Gal-Xyl-L-Ser (Protein) in the Golgi. Alpha-N-acetylglucosaminyltransferase II, encoded by (Ext1 and Ext2) or Extl3 or Extl1.
- Uridine-5'-Diphosphate-Glucuronate + (GlcNac-Glca)3-GlcNac-Glca-Gal-Gal-Xyl-L-Ser (Protein) => Proton + Uridine Diphosphate + Glca-(GlcNac-Glca)3-GlcNac-Glca-Gal-Gal-Xyl-L-Ser (Protein) in the Golgi. Heparan glucuronyltransferase II, encoded by Ext1 and Ext2.
- Uridine-5'-Diphosphate-N-Acetyl-Alpha-D-Glucosamine + Glca-(GlcNac-Glca)3-GlcNac-Glca-Gal-Gal-Xyl-L-Ser (Protein) => Proton + Uridine Diphosphate + (GlcNac-Glca)4-GlcNac-Glca-Gal-Gal-Xyl-L-Ser (Protein) in the Golgi. Alpha-N-acetylglucosaminyltransferase II, encoded by (Ext1 and Ext2) or Extl3 or Extl1.
- 4 Water + 4 3'-Phosphoadenylyl Sulfate + (GlcNac-Glca)4-GlcNac-Glca-Gal-Gal-Xyl-L-Ser (Protein) => 4 Proton + 4 Acetate + 4 Adenosine 3,5-Bismonophosphate + (Glcn2S-Glca)4-GlcNac-Glca-Gal-Gal-Xyl-L-Ser (Protein) in the Golgi. GlcNAc N-deacetylase / N-sulfotransferase, encoded by Ndst4 or Ndst1 or Ndst3 or Ndst2.
- (Glcn2S-Glca)4-GlcNac-Glca-Gal-Gal-Xyl-L-Ser (Protein) => (Glcn2S-Idoa-Glcn2S-Glca)2-GlcNac-Glca-Gal-Gal-Xyl-L-Ser (Protein) in the Golgi. Heparosan-N-sulfate-glucuronate 5-epimerase, encoded by Glce.
- 2 3'-Phosphoadenylyl Sulfate + (Glcn2S-Idoa-Glcn2S-Glca)2-GlcNac-Glca-Gal-Gal-Xyl-L-Ser (Protein) => 2 Proton + 2 Adenosine 3,5-Bismonophosphate + Glcn2S-Idoa-Glcn2S-Glca2S-Glcn2S-Idoa2S-Glcn2S-Glca-GlcNac-Glca-Gal-Gal-Xyl-L-Ser (Protein) in the Golgi. Uronyl 2-sulfotransferase, Golgi, encoded by Hs2st1.
- 3 3'-Phosphoadenylyl Sulfate + Glcn2S-Idoa-Glcn2S-Glca2S-Glcn2S-Idoa2S-Glcn2S-Glca-GlcNac-Glca-Gal-Gal-Xyl-L-Ser (Protein) => 3 Proton + 3 Adenosine 3,5-Bismonophosphate + Glcn2S-Idoa-Glcn2,6Dis-Glca2S-Glcn2,6Dis-Idoa2S-Glcn2,6Dis-Glca-GlcNac-Glca-Gal-Gal-Xyl-L-Ser (Protein) in the Golgi. Heparan sulfate 6-sulfotransferase, Golgi apparatus, encoded by Hs6st3 or Hs6st1 or Hs6st2.
- 3'-Phosphoadenylyl Sulfate + Glcn2S-Idoa-Glcn2,6Dis-Glca2S-Glcn2,6Dis-Idoa2S-Glcn2,6Dis-Glca-GlcNac-Glca-Gal-Gal-Xyl-L-Ser (Protein) => Proton + Adenosine 3,5-Bismonophosphate + Heparan Sulfate, Precursor 14 in the Golgi. Heparin-glucosamine 3-O-sulfotransferase, encoded by Hs3st1 or Hs3st4 or Hs3st5.
- 3'-Phosphoadenylyl Sulfate + Heparan Sulfate, Precursor 14 => Proton + Adenosine 3,5-Bismonophosphate + Heparan Sulfate, Precursor 15 in the Golgi. Heparin-glucosamine 3-O-sulfotransferase, encoded by Hs3st2 or Hs3st4 or Hs3st5.
- 3'-Phosphoadenylyl Sulfate + Heparan Sulfate, Precursor 15 => Proton + Adenosine 3,5-Bismonophosphate + Heparan Sulfate Proteoglycan in the Golgi. Heparin-glucosamine 3-O-sulfotransferase, encoded by Hs3st4 or Hs3st3a1 or Hs3st3b1 or Hs3st6.
- Uridine-5'-Diphosphate-Alpha-D-Xylose + Protein-Linked Serine Residue (Glycosaminoglycan Attachment Site) => Proton + Uridine Diphosphate + Xyl-L-Ser (Protein) in the endoplasmic_reticulum. UDP-xylose:protein xylosyltransferase, endoplasmic reticulum, encoded by Xylt1 or Xylt2.